One subsystem of Gut microbiome atlas model msp_0071, a genome-scale metabolic model of Roseburia hominis (metagenomic species pangenome msp_0071): 3 reactions.
The model file names no subsystems; reactions are grouped by the subsystem or pathway that their identifiers have in BiGG, VMH, KEGG or MetaCyc, so a group may be only a fragment of its pathway.

1. rxn07679, EC 4.2.1.17, 4.2.1.74
   H2O + trans-2-Enoyl-OPC8-CoA => 3-Hydroxy-OPC8-CoA  (cytosol)

2. rxn07683, EC 4.2.1.17, 4.2.1.74
   H2O + trans-2-Enoyl-OPC6-CoA => 3-Hydroxy-OPC6-CoA  (cytosol)

3. rxn07687, EC 4.2.1.17, 4.2.1.74
   H2O + trans-2-Enoyl-OPC4-CoA => 3-Hydroxy-OPC4-CoA  (cytosol)

Subsystem: alpha-Linolenic acid metabolism